Blochmannia floridanus (ModelSEED/ProjectNotebooks): Citrate cycle (TCA cycle)
Organism: an organism or community that the file does not name
6 reactions and 6 genes.
The model file names no subsystems; reactions are grouped by the subsystem or pathway that their identifiers have in BiGG, VMH, KEGG or MetaCyc, so a group may be only a fragment of its pathway.

1. (S)-Malate hydro-lyase, EC 4.2.1.2
   L-Malate <=> H2O + Fumarate  (cytosol)
   Genes: peg_353

2. Succinate:CoA ligase (ADP-forming), EC 6.2.1.5
   ATP + CoA + Succinate <=> ADP + Succinyl-CoA + Phosphate  (cytosol)
   Genes: peg_314 and peg_315

3. succinyl-CoA:enzyme N6-(dihydrolipoyl)lysine S-succinyltransferase, EC 2.3.1.61
   Dihydrolipoamide + Succinyl-CoA <=> CoA + S-Succinyldihydrolipoamide  (cytosol)
   Genes: peg_313

4. 3-Carboxy-1-hydroxypropyl-ThPP:lipoamde, EC 1.2.4.2
   Lipoamide + 3-Carboxy-1-hydroxypropyl-ThPP <=> TPP + S-Succinyldihydrolipoamide  (cytosol)
   Genes: peg_312

5. 2-Oxoglutarate:Thiamin diphosphate 2-oxidoreductase(decarboxylating, EC 1.2.4.2
   H+ + 2-Oxoglutarate + TPP => 3-Carboxy-1-hydroxypropyl-ThPP + CO2  (cytosol)
   Genes: peg_312

6. Pyruvate:carbon-dioxide ligase (ADP-forming), EC 6.4.1.1
   ATP + H2CO3 + Pyruvate <=> ADP + H+ + Oxaloacetate + Phosphate  (cytosol)
   Genes: GAP

Genes: peg_353, peg_313, peg_312, peg_314, peg_315, GAP